Tyrosine metabolism in Streptococcus agalactiae FSL S3 337
Subsystem of AGORA2 Streptococcus agalactiae FSL S3 337, a genome-scale metabolic model of Streptococcus agalactiae FSL S3 337, version 2.01. It holds 4 reactions and 10 genes.

1. 3, 4-Dihydroxyphenylethyleneglycol:NAD+ Oxidoreductase, EC 1.1.1.1
   3,4-Dihydroxymandelaldehyde + H+ + NADH <-> 3,4-Dihydroxyphenylethyleneglycol + NAD+  (cytosol)
   Genes: SAG0037_RS114100 or QOR44_RS07990 or SAG0037_RS120220 or SAG0037_RS114105
   Rhea 31150; KEGG R04880; MetaNetX MNXR94833

2. 3-Maleylpyruvate cis-trans-isomerase
   Maleylpyruvate <-> 3-Fumarylpyruvate  (cytosol)
   Genes: WP_000933071.1

3. ATP:[protein]-L-tyrosine O-phosphotransferase (receptor-type)
   ATP + H+ + Protein tyrosine <-> Protein Tyrosine Phosphate + ADP  (cytosol)
   Genes: WP_001215128.1 or WP_000002567.1 or WP_001061853.1

4. Tyrosine Transaminase, EC 2.6.1.1, 2.6.1.5, 2.6.1.57, 2.6.1.9
   2-Oxoglutarate + L-tyrosine <-> 3-(4-hydroxyphenyl)pyruvate + L-glutamate  (cytosol)
   Genes: 1154795.3.1520_18.peg or 1154795.3.538_21.peg
   KEGG R00734; MetaNetX MNXR105000